AGORA2 Bacillus thuringiensis BMB171: Propanoate metabolism
Organism: Bacillus thuringiensis BMB171
9 reactions and 16 genes.

1. Acetoacetyl Coenzyme A:Acetate Coa-Transferase, EC 6.2.1.16
   Acetoacetate + ATP + CoA => Acetoacetyl-CoA + AMP + Diphosphate  (cytosol)
   Genes: (BMB171_RS17975 or BMB171_RS05560 or BMB171_RS16910 or BMB171_RS04495 or BMB171_RS28255 or BMB171_RS22510 or BMB171_RS28275) and BMB171_RS12360

2. 2-Oxobutanoate formate lyase, EC 2.3.1.54
   2-Oxobutanoate + CoA => Formate + Propanoyl-CoA  (cytosol)
   Genes: BMB171_RS02565

3. 2-Methylcitrate Synthase, EC 2.3.3.5
   H2O + Oxaloacetate + Propanoyl-CoA => 2-methylcitrate(3-) + CoA + H+  (cytosol)
   Genes: BMB171_RS11335

4. 2-methylcitrate dehydratase, EC 4.2.1.79
   2-methylcitrate(3-) => (Z)-but-2-ene-1,2,3-tricarboxylate + H2O  (cytosol)
   Genes: BMB171_RS11340

5. 2-Methylisocitrate Dehydratase, EC 4.2.1.99
   (Z)-but-2-ene-1,2,3-tricarboxylate + H2O <=> (2S,3R)-3-hydroxybutane-1,2,3-tricarboxylate  (cytosol)
   Genes: BMB171_RS17915

6. methylisocitrate lyase, EC 4.1.3.30
   (2S,3R)-3-hydroxybutane-1,2,3-tricarboxylate <=> Pyruvate + Succinate  (cytosol)
   Genes: BMB171_RS11345

7. Phosphate acetyltransferase, EC 2.3.1.8
   phosphate + Propanoyl-CoA => CoA + Propanoyl phosphate  (cytosol)
   Genes: BMB171_RS26905

8. Propionate kinase, EC 2.7.2.1
   ADP + Propanoyl phosphate <=> ATP + Propionate  (cytosol)
   Genes: BMB171_RS23075

9. Acetate Coenzyme A Ligase (ADP-Forming), EC 6.2.1.13
   ATP + CoA + Propionate => ADP + phosphate + Propanoyl-CoA  (cytosol)
   Genes: unknown gene and BMB171_RS23205